Miscellaneous in Streptococcus sanguinis VMC66
Subsystem of AGORA2 Streptococcus sanguinis VMC66, a genome-scale metabolic model of Streptococcus sanguinis VMC66, version 2.01. It holds 8 reactions and 13 genes.

1. D-Glyceraldehyde 3-phosphate phosphatase (GLYALDPP)
   L-arginine + Glyceraldehyde 3-phosphate ⇌ H+ + L-N2-(2-Carboxyethyl)arginine + phosphate  (cytosol)
   Genes: HMPREF9398_RS06250 or HMPREF9398_RS03110 or WP_002895989.1 or WP_002895048.1

2. Carboxylic Acid Dissociation (H2CO3D), EC 4.2.1.1
   CO2 + H2O ⇌ H+ + Bicarbonate  (cytosol)
   Genes: HMPREF9398_RS09545 or WP_002893938.1

3. alcohol:NAD+ oxidoreductase (OHNADOR)
   2-Hydroxymethylnaphthalene + NAD+ ⇌ 2-Naphthaldehyde + H+ + NADH  (cytosol)
   Genes: HMPREF9398_RS01845 or HMPREF9398_RS03700 or HMPREF9398_RS10620 or HMPREF9398_RS08065 or WP_002896393.1

4. alcohol:NAD+ oxidoreductase (OHOR)
   1-Hydroxymethylnaphthalene + NAD+ ⇌ 1-Naphthaldehyde + H+ + NADH  (cytosol)
   Genes: WP_002896393.1 or HMPREF9398_RS08065 or HMPREF9398_RS10620 or HMPREF9398_RS01845 or HMPREF9398_RS03700

5. Orthophosphoric-monoester phosphohydrolase (alkaline optimum) (OPMEPH)
   H2O + Phosphate monoester ⇌ H+ + alcohol + phosphate  (cytosol)
   Genes: WP_032914191.1

6. primary_alcohol:NAD+ oxidoreductase (POHNADOR)
   Primary alcohol + NAD+ ⇌ Aldehyde + H+ + NADH  (cytosol)
   Genes: WP_002896393.1 or HMPREF9398_RS08065 or HMPREF9398_RS10620 or HMPREF9398_RS03700 or HMPREF9398_RS01845

7. Peroxidase (Multiple Substrates) (PRDX), EC 1.11.1.21, 1.11.1.6, 1.11.1.7
   Hydrogen peroxide + methanol → formaldehyde + 2 H2O  (cytosol)
   Genes: WP_002895546.1

8. Secondary_alcohol:NAD+ oxidoreductase (SOHOR)
   Secondary alcohol + NAD+ ⇌ H+ + Ketone + NADH  (cytosol)
   Genes: WP_002896393.1 or HMPREF9398_RS08065 or HMPREF9398_RS10620 or HMPREF9398_RS01845 or HMPREF9398_RS03700